seed:Glycolysis and Gluconeogenesis/GlyceroneP to Pyruvate in Pseudomonas putida KT2440
Subsystem of Pseudomonas putida KT2440 (brsynth/rptools), a genome-scale metabolic model of Pseudomonas putida KT2440. It holds 8 reactions and 9 genes.

1. R435A649E, EC 5.4.2.1, 5.4.2.11, 5.4.2.12
   3-phospho-D-glycerate <=> 2-phospho-D-glycerate  (cytoplasm)
   Genes: GPMI_PSEPK
   Rhea 15901, 15902; KEGG R01518; MetaNetX MNXR102547

2. RD3DAA704, EC 4.2.1.11
   2-phospho-D-glycerate <=> H2O + phosphoenolpyruvate  (cytoplasm)
   Genes: ENO_PSEPK
   Rhea 10164, 10165; KEGG R00658; MetaNetX MNXR97932

3. RC978DBA, EC 2.7.1.40
   H(+) + ADP + phosphoenolpyruvate => pyruvate + ATP  (cytoplasm)
   Genes: Q88EZ9_PSEPK or Q88N54_PSEPK
   Rhea 18157, 18158; KEGG R00200; MetaNetX MNXR103371

4. R269FD9C3, EC 2.7.9.2
   H2O + pyruvate + ATP => 2 H(+) + AMP + phosphoenolpyruvate + phosphate  (cytoplasm)
   Genes: Q88L53_PSEPK
   Rhea 11364, 11365; KEGG R00199; MetaNetX MNXR103140

5. R63B5848B, EC 2.7.1.1, 2.7.1.2
   ATP + D-glucose => H(+) + D-glucopyranose 6-phosphate + ADP  (cytoplasm)
   Genes: Q88P42_PSEPK
   Rhea 17825, 17826; KEGG R00299; MetaNetX MNXR100612

6. RFDE90BF1, EC 2.7.2.3
   3-phospho-D-glycerate + ATP <=> 3-phospho-D-glyceroyl phosphate + ADP  (cytoplasm)
   Genes: PGK_PSEPK
   Rhea 14801, 14802; KEGG R01512; MetaNetX MNXR102538

7. R95BAE1CE, EC 1.2.1.12, 1.2.1.59
   H(+) + NADH + 3-phospho-D-glyceroyl phosphate <=> D-glyceraldehyde 3-phosphate + NAD(+) + phosphate  (cytoplasm)
   Genes: Q88P44_PSEPK
   Rhea 10300, 10301; KEGG R01061; MetaNetX MNXR100040

8. R9FED80B1, EC 5.3.1.1
   D-glyceraldehyde 3-phosphate <=> dihydroxyacetone phosphate  (cytoplasm)
   Genes: TPIS_PSEPK
   Rhea 18585, 18586; KEGG R01015; MetaNetX MNXR104918